Quorum sensing - Nostoc sp. NIES-3756
KEGG pathway non02024
Organism: Nostoc sp. NIES-3756 (Prokaryotes > Bacteria > Cyanobacteriota > Nostoc)
Genes are placed on KEGG's reference pathway by orthology. The organism may not use every step.
Class: Cellular Processes > Cellular community - prokaryotes

[Genes]
NOS3756_22550: hypothetical protein [K03666]
NOS3756_34320: anthranilate synthetase alpha-subunit [K01657; EC 4.1.3.27]
NOS3756_06550: aminodeoxychorismate synthase, glutamine amidotransferase subunit [K01658; EC 4.1.3.27]
aroF (NOS3756_14270): phospho-2-dehydro-3-deoxyheptonate aldolase AroF [K01626; EC 2.5.1.54]
NOS3756_29460: ABC transporter, periplasmic polyamine-binding protein [K02055]
NOS3756_20770: Extracellular ligand-binding receptor [K01999]
NOS3756_28760: Extracellular ligand-binding receptor [K01999]
NOS3756_20780: branched-chain amino acid ABC transporter, permease protein [K01997]
NOS3756_20800: branched-chain amino acid ABC transporter, permease protein [K01998]
NOS3756_20810: branched-chain amino acid ABC transporter, ATP-binding protein [K01995]
NOS3756_20830: branched-chain amino acid ABC transporter, ATP-binding protein [K01996]
NOS3756_03090: AMP-dependent synthetase and ligase [K01897; EC 6.2.1.3]
NOS3756_24780: AMP-dependent synthetase and ligase [K01897; EC 6.2.1.3]
NOS3756_29420: Transcriptional Regulator, Crp/Fnr family [K10914]
NOS3756_45500: transcriptional regulator [K10914]
NOS3756_46550: Cyclic nucleotide-binding domainprotein [K10914]
NOS3756_52800: diaminohydroxyphosphoribosylaminopyrimidine deaminase / 5-amino-6-(5-phosphoribosylamino)uracil reductase [K11752; EC 3.5.4.26, 1.1.1.193]
NOS3756_03800: oligopeptide ABC transporter, periplasmic oligopeptide-binding protein [K02035]
NOS3756_20640: oligopeptide ABC transporter, periplasmic oligopeptide-binding protein [K02035]
NOS3756_38190: ABC transporter, oligopeptide binding protein [K02035]
NOS3756_20650: oligopeptide ABC transporter, permease protein [K02033]
NOS3756_33670: ABC transporter, permease protein [K02033]
NOS3756_48650: peptide ABC transporter, permease protein [K02033]
NOS3756_27130: Binding-protein-dependent transport systems inner membrane component [K02034]
NOS3756_33660: Binding-protein-dependent transport systems inner membrane component [K02034]
NOS3756_43370: Binding-protein-dependent transport systems inner membrane component [K02034]
NOS3756_01880: ABC transporter-like protein [K02031]
NOS3756_40370: ABC transporter ATP-binding protein [K02031]
NOS3756_50700: hypothetical protein [K03217]
NOS3756_25860: protease [K14645; EC 3.4.21.-]
NOS3756_12240: hypothetical protein ycf47 [K03075]
secY (NOS3756_12440): preprotein translocase SecY subunit [K03076]
secA (NOS3756_29960): preprotein translocase subunit SecA [K03070; EC 7.4.2.8]
NOS3756_42340: signal recognition particle-docking protein FtsY [K03110]
NOS3756_50940: signal recognition particle protein [K03106; EC 3.6.5.4]
NOS3756_44780: Response regulator receiver domain protein CheY [K02490]
